Pathway: Valine, leucine and isoleucine degradation - Arthrobacter sp. Hiyo4
KEGG pathway arty00280
Organism: Arthrobacter sp. Hiyo4 (Prokaryotes > Bacteria > Actinomycetota > Arthrobacter)
The steps and any description are KEGG's general ones. This genome's genes are matched to them by orthology.
Class: Metabolism > Amino acid metabolism

[Leucine degradation, leucine => acetoacetate + acetyl-CoA (module M00036, partly present)]
(1) L-Leucine <=> 4-Methyl-2-oxopentanoate. L-Leucine + 2-Oxoglutarate <=> 4-Methyl-2-oxopentanoate + L-Glutamate (R01090, EC 2.6.1.42). Catalysed by branched-chain amino acid aminotransferase: AHiyo4_29890.
(2) 4-Methyl-2-oxopentanoate + Enzyme N6-(lipoyl)lysine => [Dihydrolipoyllysine-residue (2-methylpropanoyl)transferase] S-(3-methylbutanoyl)dihydrolipoyllysine. 4-Methyl-2-oxopentanoate + Thiamin diphosphate <=> 3-Methyl-1-hydroxybutyl-ThPP + CO2 (R07601, EC 1.2.4.4). Catalysed by 2-oxoisovalerate dehydrogenase E1 component subunit alpha: AHiyo4_16250, AHiyo4_50220; 2-oxoisovalerate dehydrogenase E1 component subunit beta: AHiyo4_16270, AHiyo4_39950, AHiyo4_50210. Then: 3-Methyl-1-hydroxybutyl-ThPP + Enzyme N6-(lipoyl)lysine <=> [Dihydrolipoyllysine-residue (2-methylpropanoyl)transferase] S-(3-methylbutanoyl)dihydrolipoyllysine + Thiamin diphosphate (R07602, EC 1.2.4.4). Catalysed by 2-oxoisovalerate dehydrogenase E1 component subunit alpha: AHiyo4_16250, AHiyo4_50220; 2-oxoisovalerate dehydrogenase E1 component subunit beta: AHiyo4_16270, AHiyo4_39950, AHiyo4_50210.
(3) [Dihydrolipoyllysine-residue (2-methylpropanoyl)transferase] S-(3-methylbutanoyl)dihydrolipoyllysine => 3-Methylbutanoyl-CoA + Enzyme N6-(dihydrolipoyl)lysine. 3-Methylbutanoyl-CoA + Enzyme N6-(dihydrolipoyl)lysine <=> CoA + [Dihydrolipoyllysine-residue (2-methylpropanoyl)transferase] S-(3-methylbutanoyl)dihydrolipoyllysine (R04097, EC 2.3.1.168). Catalysed by 2-oxoisovalerate dehydrogenase E2 component (dihydrolipoyl transacylase): AHiyo4_16280, AHiyo4_39940, AHiyo4_50200.
(4) Enzyme N6-(dihydrolipoyl)lysine => Enzyme N6-(lipoyl)lysine. Enzyme N6-(dihydrolipoyl)lysine + NAD+ <=> Enzyme N6-(lipoyl)lysine + NADH + H+ (R07618, EC 1.8.1.4). Catalysed by dihydrolipoyl dehydrogenase: AHiyo4_19580.
(5) From the product of step 3: 3-Methylbutanoyl-CoA => 3-Methylcrotonyl-CoA. 3-Methylbutanoyl-CoA + FAD <=> 3-Methylcrotonyl-CoA + FADH2 (R04095, EC 1.3.8.7). Catalysed by acyl-CoA dehydrogenase: AHiyo4_01840.
(6) 3-Methylcrotonyl-CoA => 3-Methylglutaconyl-CoA. ATP + 3-Methylcrotonyl-CoA + HCO3- <=> ADP + Orthophosphate + 3-Methylglutaconyl-CoA (R04138, EC 6.4.1.4). Catalysed by 3-methylcrotonyl-CoA carboxylase beta subunit: AHiyo4_16300.
(7) 3-Methylglutaconyl-CoA <=> (S)-3-Hydroxy-3-methylglutaryl-CoA. Reaction R02085. No gene is listed for this step.
(8) (S)-3-Hydroxy-3-methylglutaryl-CoA => Acetoacetate. Reaction R01360. No gene is listed for this step.

[Further reactions]
Propanoyl-CoA => (S)-Methylmalonyl-CoA. ATP + Propanoyl-CoA + HCO3- <=> ADP + Orthophosphate + (S)-Methylmalonyl-CoA (R01859, EC 6.4.1.3). Catalysed by propionyl-CoA carboxylase beta subunit: AHiyo4_14930.
3-Methyl-2-oxobutanoic acid + Thiamin diphosphate => 2-Methyl-1-hydroxypropyl-ThPP. 3-Methyl-2-oxobutanoic acid + Thiamin diphosphate <=> 2-Methyl-1-hydroxypropyl-ThPP + CO2 (R07599, EC 1.2.4.4). Catalysed by 2-oxoisovalerate dehydrogenase E1 component subunit alpha: AHiyo4_16250, AHiyo4_50220; 2-oxoisovalerate dehydrogenase E1 component subunit beta: AHiyo4_16270, AHiyo4_39950, AHiyo4_50210.
2-Methyl-1-hydroxypropyl-ThPP + Enzyme N6-(lipoyl)lysine <=> [Dihydrolipoyllysine-residue (2-methylpropanoyl)transferase] S-(2-methylpropanoyl)dihydrolipoyllysine + Thiamin diphosphate (R07600, EC 1.2.4.4). Catalysed by 2-oxoisovalerate dehydrogenase E1 component subunit alpha: AHiyo4_16250, AHiyo4_50220; 2-oxoisovalerate dehydrogenase E1 component subunit beta: AHiyo4_16270, AHiyo4_39950, AHiyo4_50210.
(S)-3-Methyl-2-oxopentanoic acid + Thiamin diphosphate => 2-Methyl-1-hydroxybutyl-ThPP. (S)-3-Methyl-2-oxopentanoic acid + Thiamin diphosphate <=> 2-Methyl-1-hydroxybutyl-ThPP + CO2 (R07603, EC 1.2.4.4). Catalysed by 2-oxoisovalerate dehydrogenase E1 component subunit alpha: AHiyo4_16250, AHiyo4_50220; 2-oxoisovalerate dehydrogenase E1 component subunit beta: AHiyo4_16270, AHiyo4_39950, AHiyo4_50210.
Enzyme N6-(lipoyl)lysine + 2-Methyl-1-hydroxybutyl-ThPP => [Dihydrolipoyllysine-residue (2-methylpropanoyl)transferase] S-(2-methylbutanoyl)dihydrolipoyllysine + Thiamin diphosphate. 2-Methyl-1-hydroxybutyl-ThPP + Enzyme N6-(lipoyl)lysine <=> [Dihydrolipoyllysine-residue (2-methylpropanoyl)transferase] S-(2-methylbutanoyl)dihydrolipoyllysine + Thiamin diphosphate (R07604, EC 1.2.4.4). Catalysed by 2-oxoisovalerate dehydrogenase E1 component subunit alpha: AHiyo4_16250, AHiyo4_50220; 2-oxoisovalerate dehydrogenase E1 component subunit beta: AHiyo4_16270, AHiyo4_39950, AHiyo4_50210.
[Dihydrolipoyllysine-residue (2-methylpropanoyl)transferase] S-(2-methylbutanoyl)dihydrolipoyllysine => (S)-2-Methylbutanoyl-CoA + Enzyme N6-(dihydrolipoyl)lysine. (S)-2-Methylbutanoyl-CoA + Enzyme N6-(dihydrolipoyl)lysine <=> CoA + [Dihydrolipoyllysine-residue (2-methylpropanoyl)transferase] S-(2-methylbutanoyl)dihydrolipoyllysine (R03174, EC 2.3.1.168). Catalysed by 2-oxoisovalerate dehydrogenase E2 component (dihydrolipoyl transacylase): AHiyo4_16280, AHiyo4_39940, AHiyo4_50200.
(S)-2-Methylbutanoyl-CoA => 2-Methylbut-2-enoyl-CoA. (S)-2-Methylbutanoyl-CoA + Acceptor <=> 2-Methylbut-2-enoyl-CoA + Reduced acceptor (R03172, EC 1.3.8.5, 1.3.8.7). Catalysed by acyl-CoA dehydrogenase: AHiyo4_01840; short-chain 2-methylacyl-CoA dehydrogenase: AHiyo4_16350.
2-Methylbut-2-enoyl-CoA => (2S,3S)-3-Hydroxy-2-methylbutanoyl-CoA. (2S,3S)-3-Hydroxy-2-methylbutanoyl-CoA <=> 2-Methylbut-2-enoyl-CoA + H2O (R04204, EC 4.2.1.17). Catalysed by enoyl-CoA hydratase: AHiyo4_05310.
2-Methylacetoacetyl-CoA => Propanoyl-CoA + Acetyl-CoA. Propanoyl-CoA + Acetyl-CoA <=> CoA + 2-Methylacetoacetyl-CoA (R00927, EC 2.3.1.16). Catalysed by acetyl-CoA acyltransferase: AHiyo4_20300.
Acetyl-CoA <=> Acetoacetyl-CoA. 2 Acetyl-CoA <=> CoA + Acetoacetyl-CoA (R00238, EC 2.3.1.16, 2.3.1.9). Catalysed by acetyl-CoA C-acetyltransferase: AHiyo4_05470, AHiyo4_23360, AHiyo4_36770, AHiyo4_48100; acetyl-CoA acyltransferase: AHiyo4_20300.
[Dihydrolipoyllysine-residue (2-methylpropanoyl)transferase] S-(2-methylpropanoyl)dihydrolipoyllysine => 2-Methylpropanoyl-CoA + Enzyme N6-(dihydrolipoyl)lysine. 2-Methylpropanoyl-CoA + Enzyme N6-(dihydrolipoyl)lysine <=> CoA + [Dihydrolipoyllysine-residue (2-methylpropanoyl)transferase] S-(2-methylpropanoyl)dihydrolipoyllysine (R02662, EC 2.3.1.168). Catalysed by 2-oxoisovalerate dehydrogenase E2 component (dihydrolipoyl transacylase): AHiyo4_16280, AHiyo4_39940, AHiyo4_50200.
2-Methylpropanoyl-CoA => 2-Methylprop-2-enoyl-CoA. 2-Methylpropanoyl-CoA + Acceptor <=> 2-Methylprop-2-enoyl-CoA + Reduced acceptor (R02661, EC 1.3.8.5, 1.3.8.7). Catalysed by acyl-CoA dehydrogenase: AHiyo4_01840; short-chain 2-methylacyl-CoA dehydrogenase: AHiyo4_16350.
2-Methylprop-2-enoyl-CoA => (S)-3-Hydroxyisobutyryl-CoA. 2-Methylprop-2-enoyl-CoA + H2O <=> (S)-3-Hydroxyisobutyryl-CoA (R04224, EC 4.2.1.17). Catalysed by enoyl-CoA hydratase: AHiyo4_05310.
(S)-3-Hydroxyisobutyrate <=> (S)-Methylmalonate semialdehyde. (S)-3-Hydroxyisobutyrate + NAD+ <=> (S)-Methylmalonate semialdehyde + NADH + H+ (R05066, EC 1.1.1.31). Catalysed by 3-hydroxyisobutyrate dehydrogenase: AHiyo4_05300, AHiyo4_15680.
3-Methylcrotonyl-CoA <=> 3-Hydroxyisovaleryl-CoA. 3-Hydroxyisovaleryl-CoA <=> 3-Methylcrotonyl-CoA + H2O (R04137, EC 4.2.1.17). Catalysed by enoyl-CoA hydratase: AHiyo4_05310.
L-Valine <=> 3-Methyl-2-oxobutanoic acid. L-Valine + 2-Oxoglutarate <=> 3-Methyl-2-oxobutanoic acid + L-Glutamate (R01214, EC 2.6.1.42). Catalysed by branched-chain amino acid aminotransferase: AHiyo4_29890.
2-Methyl-3-oxopropanoate => Propanoyl-CoA. 2-Methyl-3-oxopropanoate + CoA + NAD+ <=> Propanoyl-CoA + CO2 + NADH + H+ (R00922, EC 1.2.1.27). Catalysed by malonate-semialdehyde dehydrogenase (acetylating) / methylmalonate-semialdehyde dehydrogenase: AHiyo4_01070, AHiyo4_05270, AHiyo4_09340, AHiyo4_15700.
L-Isoleucine <=> (S)-3-Methyl-2-oxopentanoic acid. L-Isoleucine + 2-Oxoglutarate <=> (S)-3-Methyl-2-oxopentanoic acid + L-Glutamate (R02199, EC 2.6.1.42). Catalysed by branched-chain amino acid aminotransferase: AHiyo4_29890.
L-3-Aminoisobutanoate <=> (S)-Methylmalonate semialdehyde. L-3-Aminoisobutanoate + 2-Oxoglutarate <=> (S)-Methylmalonate semialdehyde + L-Glutamate (R04188, EC 2.6.1.22). Catalysed by 4-aminobutyrate aminotransferase / (S)-3-amino-2-methylpropionate transaminase / 5-aminovalerate transaminase: AHiyo4_38570.

[Other genes on the map]
AHiyo4_14800: acetyl-/propionyl-coenzyme
AHiyo4_16340: acetyl-/propionyl-coenzyme
AHiyo4_05500: succinyl-CoA:3-ketoacid coenzyme
AHiyo4_16360: probable succinyl-CoA:3-ketoacid coenzyme
AHiyo4_05480: succinyl-CoA:3-ketoacid coenzyme
AHiyo4_16370: probable succinyl-CoA:3-ketoacid coenzyme
